Lactobacillus ruminis strain GRL1172 (Tjmoutinho/Lactobacillus): Pentose phosphate pathway
Organism: Ligilactobacillus ruminis
11 reactions and 11 genes.
The model file names no subsystems; reactions are grouped by the subsystem or pathway that their identifiers have in BiGG, VMH, KEGG or MetaCyc, so a group may be only a fragment of its pathway.

- ATP + D-Ribose <-> ADP + H+ + ribose-5-phosphate in the cytosol. ATP:D-ribose 5-phosphotransferase (EC 2.7.1.15), encoded by 1623_._15_._peg_._1732.
- ATP + ribose-5-phosphate <-> AMP + H+ + PRPP in the cytosol. ATP:D-ribose-5-phosphate diphosphotransferase (EC 2.7.6.1), encoded by 1623_._15_._peg_._1327 or 1623_._15_._peg_._1779.
- Glyceraldehyde3-phosphate + Sedoheptulose7-phosphate <-> ribose-5-phosphate + D-Xylulose5-phosphate in the cytosol. Sedoheptulose-7-phosphate:D-glyceraldehyde-3-phosphate glycolaldehyde transferase (EC 2.2.1.1), encoded by 1623_._15_._peg_._1683.
- Ribose 1-phosphate <-> ribose-5-phosphate in the cytosol. D-Ribose 1,5-phosphomutase (EC 5.4.2.2, 5.4.2.7), encoded by 1623_._15_._peg_._1800.
- D-Ribulose5-phosphate <-> D-Xylulose5-phosphate in the cytosol. D-Ribulose-5-phosphate 3-epimerase (EC 5.1.3.1), encoded by 1623_._15_._peg_._60.
- Phosphate + D-Xylulose5-phosphate -> H2O + Glyceraldehyde3-phosphate + Acetylphosphate in the cytosol. D-Xylulose 5-phosphate D-glyceraldehyde-3-phosphate-lyase (adding phosphate; acetyl-phosphate-forming) (EC 4.1.2.22, 4.1.2.9), encoded by 1623_._15_._peg_._1764.
- ATP + Glycerate <-> ADP + H+ + 2-Phospho-D-glycerate in the cytosol. ATP:(R)-glycerate 2-phosphotransferase (EC 2.7.1.-, 2.7.1.165, 2.7.1.31), encoded by 1623_._15_._peg_._1400.
- ADP + H+ + deoxyribose-5-phosphate <-> ATP + Thyminose in the cytosol. Deoxyribokinase (EC 2.7.1.15), encoded by 1623_._15_._peg_._1732.
- NADP + beta-D-Glucose 6-phosphate <-> NADPH + H+ + 6-phospho-D-glucono-1-5-lactone in the cytosol. beta-D-Glucose-6-phosphate:NADP+ 1-oxoreductase (EC 1.1.1.49), encoded by 1623_._15_._peg_._709.
- H2O + 6-phospho-D-glucono-1-5-lactone -> H+ + 6-Phospho-D-gluconate in the cytosol. 6-Phospho-D-glucono-1,5-lactone lactonohydrolase (EC 3.1.1.31), encoded by 1623_._15_._peg_._947.
- NADP + 6-Phospho-D-gluconate -> NADPH + CO2 + D-Ribulose5-phosphate in the cytosol. 6-Phospho-D-gluconate:NADP+ 2-oxidoreductase (decarboxylating) (EC 1.1.1.351, 1.1.1.44), encoded by 1623_._15_._peg_._31.